One subsystem of AGORA2 Bacillus cereus BAG4X12 1, a genome-scale metabolic model of Bacillus cereus BAG4X12 1, version 2.01: 5 reactions and 13 genes.

reaction | equation | compartment | EC | gene rule | PMID
galactarate dehydratase | D-Galactarate -> 5-Dehydro-4-deoxy-D-glucarate + H2O | cytosol | 4.2.1.42 | IE9_RS05330 or IE9_RS01600 or IE9_RS11525 or WP_000689415.1 or IE9_RS27170 or WP_000770928.1_B or WP_001024170.1 or WP_000770928.1_A or IE9_RS26725 | -
5-Dehydro-4-deoxy-D-glucarate hydro-lyase (decarboxylating), irreversible | 5-Dehydro-4-deoxy-D-glucarate + H+ -> 2,5-Dioxopentanoate + CO2 + H2O | cytosol | - | WP_000934338.1 or WP_000168658.1 | -
L-gulono-1,4-lactone oxidase (EC 1.1.3.8) | L-ascorbate + H+ <-> L-xylo-Hexulonolactone | cytosol | 1.1.3.8 | IE9_RS02570 | -
L-gulono-1,4-lactone oxidase (EC 1.1.3.8) | L-gulono-1,4-lactone + O2 -> Hydrogen peroxide + L-xylo-Hexulonolactone | cytosol | 1.1.3.8 | IE9_RS02570 | -
L-Gulono-1,4-lactone lactonohydrolase | L-gulono-1,4-lactone + H2O <-> L-gulonate + H+ | cytosol | - | WP_002103942.1 | -

Genes: WP_000934338.1, WP_000168658.1, IE9_RS05330, IE9_RS01600, IE9_RS11525, WP_000689415.1, IE9_RS27170, WP_000770928.1_B, WP_001024170.1, WP_000770928.1_A, IE9_RS26725, IE9_RS02570, WP_002103942.1

Subsystem: Ascorbate and aldarate metabolism